One subsystem of bsubtilis (hollowjellyfish0405/GEM-Analysis-gapseq-AlphaGEM-Zebrafish), a genome-scale metabolic model of an organism or community that the file does not name: 5 reactions and 4 genes.

reaction | equation | compartment | EC | gene rule | PMID
L-Ornithine:2-oxo-acid aminotransferase | 2-Oxoglutarate + Ornithine <=> L-Glutamate + L-Glutamate5-semialdehyde | cytosol | 2.6.1.13 | sp_P38021_P38021 | -
ATP:L-glutamate 5-phosphotransferase | ATP + L-Glutamate <=> ADP + L-Glutamyl 5-phosphate | cytosol | 2.7.2.11 | sp_O07509_O07509 or sp_P39820_P39820 | -
L-glutamate-5-semialdehyde:NADP+ 5-oxidoreductase (phosphorylating) | H+ + NADPH + L-Glutamyl 5-phosphate => Phosphate + NADP + L-Glutamate5-semialdehyde | cytosol | 1.2.1.41 | sp_P39821_P39821 | -
L-ornithine:2-oxoglutarate aminotransferase | 2-Oxoglutarate + Ornithine => H2O + H+ + L-Glutamate + 3,4-Dihydro-2H-Pyrrole-2-carboxylate | cytosol | 2.6.1.13 | sp_P38021_P38021 | -
(S)-4-Amino-5-oxopentanoate:NADP+ 5-oxidoreductase | NADPH + L-Glutamyl 1-phosphate => Phosphate + NADP + L-Glutamate1-semialdehyde | cytosol | 1.2.1.41 | sp_P39821_P39821 | -

Subsystem: L-ornithine biosynthesis II